Cardiolipin Biosynthesis CL(i-14:0/18:2(9Z,11Z)/21:0/23:0) (SMP0324165)

Organism: Mus musculus
Category: Metabolite Pathway / Metabolic

Summary
Cardiolipin (CL) is an important component of the inner mitochondrial membrane where it constitutes about 20% of the total lipid composition. It is essential for the optimal function of numerous enzymes that are involved in mitochondrial energy metabolism (Wikipedia). Cardiolipin biosynthesis occurs mainly in the mitochondria, but there also exists an alternative synthesis route for CDP-diacylglycerol that takes place in the endoplasmic reticulum. This second route may supplement this pathway. All membrane-localized enzymes are coloured dark green in the image. First, dihydroxyacetone phosphate (or glycerone phosphate) from glycolysis is used by the cytosolic enzyme glycerol-3-phosphate dehydrogenase [NAD(+)] to synthesize sn-glycerol 3-phosphate. Second, the mitochondrial outer membrane enzyme glycerol-3-phosphate acyltransferase esterifies an acyl-group to the sn-1 position of sn-glycerol 3-phosphate to form 1-acyl-sn-glycerol 3-phosphate (lysophosphatidic acid or LPA). Third, the enzyme 1-acyl-sn-glycerol-3-phosphate acyltransferase converts LPA into phosphatidic acid (PA or 1,2-diacyl-sn-glycerol 3-phosphate) by esterifying an acyl-group to the sn-2 position of the glycerol backbone. PA is then transferred to the inner mitochondrial membrane to continue cardiolipin synthesis. Fourth, magnesium-dependent phosphatidate cytidylyltransferase catalyzes the conversion of PA into CDP-diacylglycerol. Fifth, CDP-diacylglycerol--glycerol-3-phosphate 3-phosphatidyltransferase synthesizes phosphatidylglycerophosphate (PGP). Sixth, phosphatidylglycerophosphatase and protein-tyrosine phosphatase dephosphorylates PGP to form phosphatidylglycerol (PG). Last, cardiolipin synthase catalyzes the synthesis of cardiolipin by transferring a phosphatidyl group from a second CDP-diacylglycerol to PG. It requires a divalent metal cation cofactor.

Reactions among these elements
1. Dihydroxyacetone phosphate + NADH => Glycerol 3-phosphate + NAD; enzyme: Glycerol-3-phosphate dehydrogenase [NAD(+)], cytoplasmic (Gpd1)
2. Isotetradecanoyl-CoA + Glycerol 3-phosphate => Coenzyme A + LysoPA(i-14:0/0:0); enzyme: Glycerol-3-phosphate acyltransferase

Proteins
Glycerol-3-phosphate dehydrogenase [NAD(+)], cytoplasmic (Gpd1, P13707); Glycerol-3-phosphate dehydrogenase [NAD(+)], cytoplasmic (Gpd1, Q5DTS5); 1-Acyl-sn-glycerol-3-phosphate acyltransferase epsilon (Agpat5, Q9D1E8); 1-acyl-sn-glycerol-3-phosphate acyltransferase epsilon (Agpat5, Q8CGN6); Phosphatidate cytidylyltransferase 2 (Cds2, Q99L43); Phosphatidate cytidylyltransferase 2 (Cds2, Q6NSU1); CDP-diacylglycerol--glycerol-3-phosphate 3-phosphatidyltransferase, mitochondrial (Pgs1, Q8BHF7); CDP-diacylglycerol--glycerol-3-phosphate 3-phosphatidyltransferase, mitochondrial (Pgs1, Q8R4R7); Phosphatidylglycerophosphatase and protein-tyrosine phosphatase 1 (Ptpmt1, Q66GT5); Phosphatidylglycerophosphatase and protein-tyrosine phosphatase 1 (Ptpmt1, Q9D622); Glycerol-3-phosphate acyltransferase; Cardiolipin synthase

Genes in the diagram
Gpam, Crls1

Metabolites
(9Z,11Z)-Octadecadienoyl-CoA; CDP-DG(i-14:0/18:2(9Z,11Z)); Coenzyme A; Cytidine monophosphate; Cytidine triphosphate; Dihydroxyacetone phosphate; Glycerol 3-phosphate; Hydrogen Ion; Isotetradecanoyl-CoA; LysoPA(i-14:0/0:0); NAD; NADH; PG(16:0/16:0); Phosphate; Pyrophosphate; Water

References
PMID 3027100, PMID 3755721, PMID 3015943, PMID 1721057, PMID 16682971, PMID 16141072